ModelinRefCondition_23dmphol_c (bgoli/cbmpy-dev): Tyrosine, Tryptophan, and Phenylalanine Metabolism
Organism: an organism or community that the file does not name
19 reactions.
The model file names no subsystems; reactions are grouped by the subsystem or pathway that their identifiers have in BiGG, VMH, KEGG or MetaCyc, so a group may be only a fragment of its pathway.

- 2-Oxoglutarate + L-Tyrosine ⇌ 3-(4-Hydroxyphenyl)pyruvate + L-Glutamate in the cytosol. tyrosine transaminase (EC 2.6.1.1, 2.6.1.5, 2.6.1.57), no gene assigned.
- 2-Oxoglutarate + L-Phenylalanine ⇌ L-Glutamate + Phenylpyruvate in the cytosol. phenylalanine transaminase (EC 2.6.1.1, 2.6.1.5, 2.6.1.57), no gene assigned.
- ATP + Shikimate → ADP + H+ + Shikimate 5-phosphate in the cytosol. shikimate kinase (EC 2.7.1.71), no gene assigned.
- 5-O-(1-Carboxyvinyl)-3-phosphoshikimate → Phosphate + chorismate in the cytosol. chorismate synthase (EC 4.2.3.5), no gene assigned.
- L-Glutamine + chorismate → H+ + L-Glutamate + Pyruvate + Anthranilate in the cytosol. anthranilate synthase (EC 4.1.3.27), no gene assigned.
- 5-Phospho-alpha-D-ribose 1-diphosphate + Anthranilate → Diphosphate + N-(5-Phospho-D-ribosyl)anthranilate in the cytosol. anthranilate phosphoribosyltransferase (EC 2.4.2.18), no gene assigned.
- N-(5-Phospho-D-ribosyl)anthranilate → 1-(2-Carboxyphenylamino)-1-deoxy-D-ribulose 5-phosphate in the cytosol. phosphoribosylanthranilate isomerase (irreversible) (EC 5.3.1.24), no gene assigned.
- H+ + 1-(2-Carboxyphenylamino)-1-deoxy-D-ribulose 5-phosphate → CO2 + H2O + C'-(3-Indolyl)-glycerol 3-phosphate in the cytosol. indole-3-glycerol-phosphate synthase (EC 4.1.1.48), no gene assigned.
- C'-(3-Indolyl)-glycerol 3-phosphate → Glyceraldehyde 3-phosphate + Indole in the cytosol. Tryptophan synthase (indoleglycerol phosphate) (EC 4.1.2.8, 4.2.1.20), no gene assigned.
- Indole + L-Serine ⇌ L-Tryptophan + H2O in the cytosol. Tryptophan synthase (indole) (EC 4.2.1.122, 4.2.1.20), no gene assigned.
- L-Serine + C'-(3-Indolyl)-glycerol 3-phosphate → H2O + Glyceraldehyde 3-phosphate + L-Tryptophan in the cytosol. tryptophan synthase (indoleglycerol phosphate) (EC 4.2.1.20), no gene assigned.
- chorismate → Prephenate in the cytosol. chorismate mutase (EC 5.4.99.5), no gene assigned.
- H+ + Prephenate → CO2 + H2O + Phenylpyruvate in the cytosol. prephenate dehydratase (EC 4.2.1.51, 4.2.1.91), no gene assigned.
- Nicotinamide adenine dinucleotide + Prephenate → Nicotinamide adenine dinucleotide - reduced + 3-(4-Hydroxyphenyl)pyruvate + CO2 in the cytosol. prephenate dehydrogenase (EC 1.3.1.12), no gene assigned.
- H2O + Indole-3-acetamide → Ammonium + Indole-3-acetate in the cytosol. amidase (EC 3.5.1.4), no gene assigned.
- H2O + 2-Phenylacetamide → Ammonium + Phenylacetic acid in the cytosol. amidase (EC 3.5.1.11, 3.5.1.4), no gene assigned.
- H2O + D-Erythrose 4-phosphate + Phosphoenolpyruvate → Phosphate + 2-Dehydro-3-deoxy-D-arabino-heptonate 7-phosphate in the cytosol. 3-deoxy-D-arabino-heptulosonate 7-phosphate synthetase (EC 2.5.1.54), no gene assigned.
- 2-Dehydro-3-deoxy-D-arabino-heptonate 7-phosphate → Phosphate + 3-Dehydroquinate in the cytosol. 3-dehydroquinate synthase (EC 4.2.3.4), no gene assigned.
- 3-Dehydroquinate → H2O + 3-Dehydroshikimate in the cytosol. 3-dehydroquinate dehydratase, irreversible (EC 4.2.1.10), no gene assigned.